Cardiolipin Biosynthesis CL(18:4(6Z,9Z,12Z,15Z)/20:5(5Z,8Z,11Z,14Z,17Z)/20:3(11Z,14Z,17Z)/18:1(9Z)) (SMP0660933)

Organism: Rattus norvegicus
Category: Metabolite Pathway / Metabolic

Description:
Cardiolipin (CL) is an important component of the inner mitochondrial membrane where it constitutes about 20% of the total lipid composition. It is essential for the optimal function of numerous enzymes that are involved in mitochondrial energy metabolism (Wikipedia). Cardiolipin biosynthesis occurs mainly in the mitochondria, but there also exists an alternative synthesis route for CDP-diacylglycerol that takes place in the endoplasmic reticulum. This second route may supplement this pathway. All membrane-localized enzymes are coloured dark green in the image. First, dihydroxyacetone phosphate (or glycerone phosphate) from glycolysis is used by the cytosolic enzyme glycerol-3-phosphate dehydrogenase [NAD(+)] to synthesize sn-glycerol 3-phosphate. Second, the mitochondrial outer membrane enzyme glycerol-3-phosphate acyltransferase esterifies an acyl-group to the sn-1 position of sn-glycerol 3-phosphate to form 1-acyl-sn-glycerol 3-phosphate (lysophosphatidic acid or LPA). Third, the enzyme 1-acyl-sn-glycerol-3-phosphate acyltransferase converts LPA into phosphatidic acid (PA or 1,2-diacyl-sn-glycerol 3-phosphate) by esterifying an acyl-group to the sn-2 position of the glycerol backbone. PA is then transferred to the inner mitochondrial membrane to continue cardiolipin synthesis. Fourth, magnesium-dependent phosphatidate cytidylyltransferase catalyzes the conversion of PA into CDP-diacylglycerol. Fifth, CDP-diacylglycerol--glycerol-3-phosphate 3-phosphatidyltransferase synthesizes phosphatidylglycerophosphate (PGP). Sixth, phosphatidylglycerophosphatase and protein-tyrosine phosphatase dephosphorylates PGP to form phosphatidylglycerol (PG). Last, cardiolipin synthase catalyzes the synthesis of cardiolipin by transferring a phosphatidyl group from a second CDP-diacylglycerol to PG. It requires a divalent metal cation cofactor.

References:
PMID 15057822, PMID 22673903, PMID 15489334, PMID 15632090